# Cardiolipin Biosynthesis CL(13:0/15:0/a-15:0/i-17:0) (SMP0226039)

Organism: Homo sapiens
Category: Metabolite Pathway / Metabolic

## Description
Cardiolipin (CL) is an important component of the inner mitochondrial membrane where it constitutes about 20% of the total lipid composition. It is essential for the optimal function of numerous enzymes that are involved in mitochondrial energy metabolism (Wikipedia). Cardiolipin biosynthesis occurs mainly in the mitochondria, but there also exists an alternative synthesis route for CDP-diacylglycerol that takes place in the endoplasmic reticulum. This second route may supplement this pathway. All membrane-localized enzymes are coloured dark green in the image. First, dihydroxyacetone phosphate (or glycerone phosphate) from glycolysis is used by the cytosolic enzyme glycerol-3-phosphate dehydrogenase [NAD(+)] to synthesize sn-glycerol 3-phosphate. Second, the mitochondrial outer membrane enzyme glycerol-3-phosphate acyltransferase esterifies an acyl-group to the sn-1 position of sn-glycerol 3-phosphate to form 1-acyl-sn-glycerol 3-phosphate (lysophosphatidic acid or LPA). Third, the enzyme 1-acyl-sn-glycerol-3-phosphate acyltransferase converts LPA into phosphatidic acid (PA or 1,2-diacyl-sn-glycerol 3-phosphate) by esterifying an acyl-group to the sn-2 position of the glycerol backbone. PA is then transferred to the inner mitochondrial membrane to continue cardiolipin synthesis. Fourth, magnesium-dependent phosphatidate cytidylyltransferase catalyzes the conversion of PA into CDP-diacylglycerol. Fifth, CDP-diacylglycerol--glycerol-3-phosphate 3-phosphatidyltransferase synthesizes phosphatidylglycerophosphate (PGP). Sixth, phosphatidylglycerophosphatase and protein-tyrosine phosphatase dephosphorylates PGP to form phosphatidylglycerol (PG). Last, cardiolipin synthase catalyzes the synthesis of cardiolipin by transferring a phosphatidyl group from a second CDP-diacylglycerol to PG. It requires a divalent metal cation cofactor.

## Reactions among these elements
1. Dihydroxyacetone phosphate + NADH => Glycerol 3-phosphate + NAD; catalysed by Glycerol-3-phosphate dehydrogenase [NAD(+)], cytoplasmic (GPD1)

## Proteins
Glycerol-3-phosphate dehydrogenase [NAD(+)], cytoplasmic (GPD1, P21695); 1-Acyl-sn-glycerol-3-phosphate acyltransferase epsilon (AGPAT5, Q9NUQ2); Phosphatidate cytidylyltransferase 2 (CDS2, O95674); CDP-diacylglycerol--glycerol-3-phosphate 3-phosphatidyltransferase, mitochondrial (PGS1, Q32NB8); Phosphatidylglycerophosphatase and protein-tyrosine phosphatase 1 (PTPMT1, Q8WUK0); Cardiolipin synthase (CRLS1, Q9UJA2); Glycerol-3-phosphate acyltransferase

## Genes in the diagram
GPAM

## Metabolites
CDP-DG(a-15:0/i-17:0); Coenzyme A; Cytidine monophosphate; Cytidine triphosphate; Dihydroxyacetone phosphate; Glycerol 3-phosphate; Hydrogen Ion; NAD; NADH; Pentadecanoyl-CoA; PG(16:0/16:0); Phosphate; Pyrophosphate; Tridecanoyl-CoA; Water

## References
PMID 16678169, PMID 21173190, PMID 22409430, PMID 18238778, PMID 16460752, PMID 24549054, PMID 7772607, PMID 14702039, PMID 17974005